Path2Models BMID000000142539: Nicotinate and nicotinamide metabolism
Organism: Wolbachia endosymbiont of Onchocerca ochengi
4 reactions and 2 genes.
The model assigns no subsystems; reactions are grouped by the KEGG pathway of their KEGG reaction, so a group may be only a fragment of its pathway. Arrows are two-way because the pipeline did not curate directions.

1. Nicotinate D-ribonucleotide phosphohydrolase, EC 3.1.3.5
   nicotinate beta-D-ribonucleotide + H2O <=> beta-D-ribosylnicotinate + phosphate  (intracellular)
   Genes: wOo_06930

2. Nicotinamide ribonucleotide phosphohydrolase, EC 3.1.3.5
   H2O + beta-nicotinamide D-ribonucleotide <=> beta-nicotinamide D-riboside + phosphate  (intracellular)
   Genes: wOo_06930

3. ATP:NAD+ 2'-phosphotransferase, EC 2.7.1.23
   H(+) + NADP(+) + ADP <=> ATP + NAD(+)  (intracellular)
   Genes: wOo_04090

4. NADPH:NAD+ oxidoreductase, EC 1.6.1.1, 1.6.1.2
   NADPH + NAD(+) <=> NADH(2-) + NADP(+)  (intracellular)
   Genes: wOo_04090